One subsystem of 109328.8 (emmamglass/ProbioticsAndWomensHealth), a genome-scale metabolic model of Leptotrichia trevisanii: 3 reactions and 4 genes.
The model file names no subsystems; reactions are grouped by the subsystem or pathway that their identifiers have in BiGG, VMH, KEGG or MetaCyc, so a group may be only a fragment of its pathway.
The model names genes by KEGG entries, such as lte:JMUB4039_0193. These are probably homologs, not this organism's own genes.

- Glycerone-phosphate + Glyceraldehyde3-phosphate ⇌ D-fructose-1,6-bisphosphate in the cytosol. Fructose-Bisphosphate Aldolase, Putative (EC 4.1.2.13), encoded by lte:JMUB4039_0193 or lte:JMUB4039_0600.
- ATP + D-fructose-6-phosphate ⇌ ADP + H+ + D-fructose-1,6-bisphosphate in the cytosol. Phosphofructokinase (EC 2.7.1.11), encoded by lte:JMUB4039_1453.
- H4MPT + L-Serine ⇌ 5,10-Methylenetetrahydromethanopterin + H2O + Glycine in the cytosol. 5,10-methylenetetrahydromethanopterin:glycine hydroxymethyltransferase (EC 2.1.2.-, 2.1.2.1), encoded by lte:JMUB4039_0949.

Subsystem: Methane metabolism